Carnobacterium_maltaromaticum_S41_bc36_testmultiplegenomes (TheMEMOLab/SalmonMicrobialGenomeAtlas_SMGA): Tyrosine metabolism
Organism: Carnobacterium maltaromaticum
5 reactions and 14 genes.

- 2,4-Dihydroxyhept-2-enedioate => Pyruvate + Succinic semialdehyde in the cytosol. 2,4-dihydroxyhept-2-ene-1,7-dioic acid aldolase (EC 4.1.2, 4.1.2.52), encoded by Carnobacterium_maltaromaticum_S41_bc36__testmultiplegenomes.RAST.CDS.2561.
- NAD+ + Prephenate => 3-(4-hydroxyphenyl)pyruvate + CO2 + NADH in the cytosol. prephenate dehydrogenase (EC 1.3.1.12), encoded by (Carnobacterium_maltaromaticum_S41_bc36__testmultiplegenomes.RAST.CDS.3526 or Carnobacterium_maltaromaticum_S41_bc36__testmultiplegenomes.RAST.CDS.280 or Carnobacterium_maltaromaticum_S41_bc36__testmultiplegenomes.RAST.CDS.3011) or (Carnobacterium_maltaromaticum_S41_bc36__testmultiplegenomes.RAST.CDS.282 or Carnobacterium_maltaromaticum_S41_bc36__testmultiplegenomes.RAST.CDS.281 or Carnobacterium_maltaromaticum_S41_bc36__testmultiplegenomes.RAST.CDS.283).
- 2-Oxoglutarate + L-tyrosine <=> 3-(4-hydroxyphenyl)pyruvate + L-glutamate in the cytosol. Tyrosine Transaminase (EC 2.6.1.1, 2.6.1.5, 2.6.1.57), encoded by Carnobacterium_maltaromaticum_S41_bc36__testmultiplegenomes.RAST.CDS.353 or Carnobacterium_maltaromaticum_S41_bc36__testmultiplegenomes.RAST.CDS.2274 or Carnobacterium_maltaromaticum_S41_bc36__testmultiplegenomes.RAST.CDS.1799 or Carnobacterium_maltaromaticum_S41_bc36__testmultiplegenomes.RAST.CDS.2273 or Carnobacterium_maltaromaticum_S41_bc36__testmultiplegenomes.RAST.CDS.2272 or Carnobacterium_maltaromaticum_S41_bc36__testmultiplegenomes.RAST.CDS.352.
- NADP+ + Prephenate => 3-(4-hydroxyphenyl)pyruvate + CO2 + NADPH in the cytosol. PrephenateNADP+ oxidoreductase(decarboxylating) (EC 1.3.1.13), encoded by Carnobacterium_maltaromaticum_S41_bc36__testmultiplegenomes.RAST.CDS.3526 or Carnobacterium_maltaromaticum_S41_bc36__testmultiplegenomes.RAST.CDS.280 or Carnobacterium_maltaromaticum_S41_bc36__testmultiplegenomes.RAST.CDS.3011.
- S-formylglutathionate(1-) + H2O => Formate + Reduced glutathione + H+ in the cytosol. S-Formylglutathione Hydralase, encoded by Carnobacterium_maltaromaticum_S41_bc36__testmultiplegenomes.RAST.CDS.435.